One subsystem of AGORA2 Staphylococcus lugdunensis VCU139, a genome-scale metabolic model of Staphylococcus lugdunensis VCU139, version 2.01: 7 reactions and 12 genes.

1. 3, 4-Dihydroxyphenylethyleneglycol:NAD+ Oxidoreductase, EC 1.1.1.1
   3,4-Dihydroxymandelaldehyde + proton + Nicotinamide adenine dinucleotide - reduced <-> 3,4-Dihydroxyphenylethyleneglycol + Nicotinamide adenine dinucleotide  (cytosol)
   Genes: AL499_RS08885 [WP_002492542.1] or SEVCU139_RS10415 or AL499_RS10685 [WP_002492264.1]
   Rhea 31150; KEGG R04880; MetaNetX MNXR94833

2. 2-oxo-hept-3-ene-1,7-dioate hydratase, EC 4.2.1.-
   2-Oxohept-3-ene-1,7-dioate + Water -> 2,4-Dihydroxyhept-2-enedioate  (cytosol)
   Genes: SEVCU139_RS02940
   MetaNetX MNXR83522

3. prephenate dehydrogenase, EC 1.3.1.12
   Nicotinamide adenine dinucleotide + Prephenate -> 3-(4-hydroxyphenyl)pyruvate + Carbon dioxide + Nicotinamide adenine dinucleotide - reduced  (cytosol)
   Genes: WP_002491898.1 or SEVCU139_RS00570
   MetaNetX MNXR4402

4. 4-Hydroxyphenylpyruvate:oxygen oxidoreductase (decarboxylating)
   2 3-(4-hydroxyphenyl)pyruvate + O2 -> 2 4-hydroxyphenylacetate + 2 Carbon dioxide  (cytosol)
   Genes: AL499_RS08880 [WP_002460466.1]

5. Tyrosine Transaminase, EC 2.6.1.1, 2.6.1.5, 2.6.1.57, 2.6.1.9
   2-Oxoglutarate + L-tyrosine <-> 3-(4-hydroxyphenyl)pyruvate + L-glutamate  (cytosol)
   Genes: (SEVCU139_RS06590 or SEVCU139_RS08370) or (unknown gene and SEVCU139_RS02790)
   KEGG R00734; MetaNetX MNXR105000

6. PrephenateNADP+ oxidoreductase(decarboxylating), EC 1.3.1.13
   Nicotinamide adenine dinucleotide phosphate + Prephenate -> 3-(4-hydroxyphenyl)pyruvate + Carbon dioxide + Nicotinamide adenine dinucleotide phosphate - reduced  (cytosol)
   Genes: WP_002491898.1 or SEVCU139_RS00570
   MetaNetX MNXR4403

7. ATP:[protein]-L-tyrosine O-phosphotransferase (receptor-type)
   ATP + proton + Protein tyrosine <-> Protein Tyrosine Phosphate + ADP  (cytosol)
   Genes: AL499_RS11430 [WP_037540641.1] or agrC [WP_002461417.1]

Genes: AL499_RS08885, SEVCU139_RS10415, AL499_RS10685, AL499_RS08880, SEVCU139_RS02940, WP_002491898.1, SEVCU139_RS00570, AL499_RS11430, agrC, SEVCU139_RS06590, SEVCU139_RS08370, SEVCU139_RS02790

Subsystem: Tyrosine metabolism